Lactobacillus sp. UMNPBX4 (Tjmoutinho/Lactobacillus): Primary bile acid biosynthesis
Organism: Lactobacillus sp. UMNPBX4
4 reactions and 1 gene.
The model file names no subsystems; reactions are grouped by the subsystem or pathway that their identifiers have in BiGG, VMH, KEGG or MetaCyc, so a group may be only a fragment of its pathway.

reaction | equation | compartment | EC | gene rule | PMID
rxn02796_c: chenodeoxycholoyltaurine amidohydrolase | H2O + Taurochenodeoxycholate <-> Taurine + Chenodiol | cytosol | 3.5.1.24, 3.5.1.74 | 2042043_._3_._peg_._1258 | -
rxn02015_c: Taurocholate amidohydrolase | H2O + Taurocholate <-> Taurine + Cholate | cytosol | 3.5.1.24 | 2042043_._3_._peg_._1258 | -
rxn04068_c: Glycocholate amidohydrolase | H2O + Glycocholate <-> Glycine + Cholate | cytosol | 3.5.1.24 | 2042043_._3_._peg_._1258 | -
rxn02795_c: Glycochenodeoxycholate amidohydrolase | H2O + Glycochenodeoxycholate <-> Glycine + Chenodiol | cytosol | 3.5.1.24 | 2042043_._3_._peg_._1258 | -